# Phenylalanine, tyrosine and tryptophan biosynthesis - Planococcus sp. PAMC 21323
KEGG pathway pln00400
Organism: Planococcus sp. PAMC 21323 (Prokaryotes > Bacteria > Bacilli > Planococcus)
Genes are placed on KEGG's reference pathway by orthology. The organism may not use every step.
Class: Metabolism > Amino acid metabolism

Shikimate pathway, phosphoenolpyruvate + erythrose-4P => chorismate (module M00022, complete in this genome):
1. Phosphoenolpyruvate + D-Erythrose 4-phosphate => 2-Dehydro-3-deoxy-D-arabino-heptonate 7-phosphate. Phosphoenolpyruvate + D-Erythrose 4-phosphate + H2O <=> 2-Dehydro-3-deoxy-D-arabino-heptonate 7-phosphate + Orthophosphate (R01826, EC 2.5.1.54). Catalysed by 3-deoxy-7-phosphoheptulonate synthase / chorismate mutase: Plano_1062.
2. 2-Dehydro-3-deoxy-D-arabino-heptonate 7-phosphate => 3-Dehydroquinate. 2-Dehydro-3-deoxy-D-arabino-heptonate 7-phosphate <=> 3-Dehydroquinate + Orthophosphate (R03083, EC 4.2.3.4). Catalysed by 3-dehydroquinate synthase: Plano_1783.
3. 3-Dehydroquinate <=> 3-Dehydroshikimate. 3-Dehydroquinate <=> 3-Dehydroshikimate + H2O (R03084, EC 4.2.1.10). Catalysed by 3-dehydroquinate dehydratase II: Plano_1343.
4. 3-Dehydroshikimate <=> Shikimate. Shikimate + NADP+ <=> 3-Dehydroshikimate + NADPH + H+ (R02413, EC 1.1.1.25). Catalysed by shikimate dehydrogenase: Plano_1251.
5. Shikimate => Shikimate 3-phosphate. ATP + Shikimate <=> ADP + Shikimate 3-phosphate (R02412, EC 2.7.1.71). Catalysed by shikimate kinase: Plano_1336, Plano_0244.
6. Shikimate 3-phosphate <=> 5-O-(1-Carboxyvinyl)-3-phosphoshikimate. Phosphoenolpyruvate + Shikimate 3-phosphate <=> Orthophosphate + 5-O-(1-Carboxyvinyl)-3-phosphoshikimate (R03460, EC 2.5.1.19). Catalysed by 3-phosphoshikimate 1-carboxyvinyltransferase: Plano_1780.
7. 5-O-(1-Carboxyvinyl)-3-phosphoshikimate => Chorismate. 5-O-(1-Carboxyvinyl)-3-phosphoshikimate <=> Chorismate + Orthophosphate (R01714, EC 4.2.3.5). Catalysed by chorismate synthase: Plano_1784.

Tryptophan biosynthesis, chorismate => tryptophan (module M00023, complete in this genome):
1. Chorismate => Anthranilate. Chorismate + Ammonia <=> Anthranilate + Pyruvate + H2O (R00985, EC 4.1.3.27). Catalysed by anthranilate synthase component I: Plano_0189; anthranilate synthase component II: Plano_0190. Alternatively: Chorismate + L-Glutamine <=> Anthranilate + Pyruvate + L-Glutamate (R00986, EC 4.1.3.27). Catalysed by anthranilate synthase component I: Plano_0189; anthranilate synthase component II: Plano_0190.
2. Anthranilate <=> N-(5-Phospho-D-ribosyl)anthranilate. N-(5-Phospho-D-ribosyl)anthranilate + Diphosphate <=> Anthranilate + 5-Phospho-alpha-D-ribose 1-diphosphate (R01073, EC 2.4.2.18). Catalysed by anthranilate phosphoribosyltransferase: Plano_0370.
3. N-(5-Phospho-D-ribosyl)anthranilate <=> 1-(2-Carboxyphenylamino)-1-deoxy-D-ribulose 5-phosphate (R03509, EC 5.3.1.24). Catalysed by phosphoribosylanthranilate isomerase: Plano_0372.
4. 1-(2-Carboxyphenylamino)-1-deoxy-D-ribulose 5-phosphate <=> Indoleglycerol phosphate. 1-(2-Carboxyphenylamino)-1-deoxy-D-ribulose 5-phosphate <=> Indoleglycerol phosphate + CO2 + H2O (R03508, EC 4.1.1.48). Catalysed by indole-3-glycerol phosphate synthase: Plano_0371.
5. Indoleglycerol phosphate <=> L-Tryptophan. L-Serine + Indoleglycerol phosphate <=> L-Tryptophan + D-Glyceraldehyde 3-phosphate + H2O (R02722, EC 4.2.1.20). Catalysed by tryptophan synthase alpha chain: Plano_0373; tryptophan synthase beta chain: Plano_0372.

Phenylalanine biosynthesis, chorismate => phenylpyruvate => phenylalanine (module M00024, partly present):
1. Chorismate <=> Prephenate (R01715, EC 5.4.99.5). Catalysed by chorismate mutase: Plano_1782; chorismate mutase: Plano_1211; 3-deoxy-7-phosphoheptulonate synthase / chorismate mutase: Plano_1062.
2. Prephenate => Phenylpyruvate. Prephenate <=> Phenylpyruvate + H2O + CO2 (R01373, EC 4.2.1.51). Catalysed by prephenate dehydratase: Plano_1212.
3. Phenylpyruvate <=> L-Phenylalanine. L-Phenylalanine + 2-Oxoglutarate <=> Phenylpyruvate + L-Glutamate (R00694, EC 2.6.1.1, 2.6.1.9). Catalysed by aspartate aminotransferase: Plano_1759; histidinol-phosphate aminotransferase: Plano_0195.

Tyrosine biosynthesis, chorismate => HPP => tyrosine (module M00025, partly present):
1. Chorismate <=> Prephenate. Reaction R01715 (Plano_1782, Plano_1211, Plano_1062), as in step 1 of module M00024.
2. Prephenate <=> 3-(4-Hydroxyphenyl)pyruvate. Prephenate + NAD+ <=> 3-(4-Hydroxyphenyl)pyruvate + CO2 + NADH + H+ (R01728, EC 1.3.1.12). Catalysed by prephenate dehydrogenase: Plano_1781.
3. 3-(4-Hydroxyphenyl)pyruvate <=> L-Tyrosine. L-Tyrosine + 2-Oxoglutarate <=> 3-(4-Hydroxyphenyl)pyruvate + L-Glutamate (R00734, EC 2.6.1.1, 2.6.1.9). Catalysed by aspartate aminotransferase: Plano_1759; histidinol-phosphate aminotransferase: Plano_0195.

Further reactions:
L-Arogenate => L-Phenylalanine. L-Arogenate <=> L-Phenylalanine + H2O + CO2 (R00691, EC 4.2.1.51). Catalysed by prephenate dehydratase: Plano_1212.
Indoleglycerol phosphate <=> Indole. Indoleglycerol phosphate <=> Indole + D-Glyceraldehyde 3-phosphate (R02340, EC 4.2.1.20). Catalysed by tryptophan synthase alpha chain: Plano_0373; tryptophan synthase beta chain: Plano_0372.
Indole => L-Tryptophan. L-Serine + Indole <=> L-Tryptophan + H2O (R00674, EC 4.2.1.20). Catalysed by tryptophan synthase alpha chain: Plano_0373; tryptophan synthase beta chain: Plano_0372.

Modules complete in this genome:
Shikimate pathway, phosphoenolpyruvate + erythrose-4P => chorismate (M00022)
Tryptophan biosynthesis, chorismate => tryptophan (M00023)
